One subsystem of Path2Models BMID000000142667, a genome-scale metabolic model of Belliella baltica (strain DSM 15883 / CIP 108006 / LMG 21964 / BA134): 5 reactions and 8 genes.
The model assigns no subsystems; reactions are grouped by the KEGG pathway of their KEGG reaction, so a group may be only a fragment of its pathway. Arrows are two-way because the pipeline did not curate directions.

reaction | equation | compartment | EC | gene rule | PMID
R03898 | H2O + citraconate(2-) <-> D-erythro-3-methylmalate(2-) | intracellular | 4.2.1.35 | Belba_0419 or Belba_0420 | -
(2R,3S)-3-methylmalate:NAD+ oxidoreductase | NADH(2-) + CO(2) + 2-oxobutanoate <-> D-erythro-3-methylmalate(2-) + NAD(+) | intracellular | 1.1.1.85, 1.1.1.n5 | Belba_0417 | -
(R)-2-Methylmalate hydro-lyase | H2O + citraconate(2-) <-> D-citramalate(2-) | intracellular | 4.2.1.35 | Belba_0419 or Belba_0420 | -
pyruvate:pyruvate acetaldehydetransferase (decarboxylating) | H(+) + 2 pyruvate <-> CO(2) + 2-acetyllactate | intracellular | 2.2.1.6, 4.1.3.18 | Belba_0423 or Belba_0424 or Belba_3520 | -
Itaconate:CoA ligase (ADP-forming) | CoA + itaconate(2-) + ATP <-> itaconyl-CoA(5-) + ADP + phosphate | intracellular | 6.2.1.5 | Belba_0015 or Belba_2465 | -

Genes: Belba_0419, Belba_0420, Belba_0417, Belba_0423, Belba_0424, Belba_3520, Belba_0015, Belba_2465

Subsystem: C5-Branched dibasic acid metabolism